chitin degradation III (Serratia) in an organism or community that the file does not name
Subsystem of CG (cumbof/muODE), a genome-scale metabolic model of an organism or community that the file does not name. It holds 8 reactions and 1 gene.

reaction | equation | compartment | EC | gene rule | PMID
chitobiose N-acetylglucosaminohydrolase | H2O + Chitobiose -> 2 N-Acetyl-D-glucosamine | cytosol | 3.2.1.52 | CP102272_1_3971 | -
beta-D-Galactosyl-1,4-beta-D-glucosylceramide N-acetylhexosaminohydrolase | H2O + GA2 -> LacCer + N-Acetyl-D-chondrosamine | cytosol | 3.2.1.52 | CP102272_1_3971 | -
Trihexosylceramide N-acetylhexosaminohydrolase | H2O + Globoside -> N-Acetyl-D-chondrosamine + Trihexosylceramide | cytosol | 3.2.1.52 | CP102272_1_3971 | -
N-Acetyl-D-galactosaminyl-(N-acetylneuraminyl)-D-galactosyl-D- glucosylceramide N-acetylhexosaminohydrolase | H2O + GM2 -> N-Acetyl-D-chondrosamine + GM3 | cytosol | 3.2.1.52 | CP102272_1_3971 | -
chitobiose N-acetylglucosaminohydrolase | H2O + Chitobiose -> 2 N-Acetyl-beta-D-glucosamine | cytosol | 3.2.1.52 | CP102272_1_3971 | -
beta-D-Galactosyl-1,4-beta-D-glucosylceramide N-acetylhexosaminohydrolase | H2O + GA2 -> LacCer + N-Acetyl-beta-D-galactosamine | cytosol | 3.2.1.52 | CP102272_1_3971 | -
Trihexosylceramide N-acetylhexosaminohydrolase | H2O + Globoside -> Trihexosylceramide + N-Acetyl-beta-D-galactosamine | cytosol | 3.2.1.52 | CP102272_1_3971 | -
N-Acetyl-D-galactosaminyl-(N-acetylneuraminyl)-D-galactosyl-D- glucosylceramide N-acetylhexosaminohydrolase | H2O + GM2 -> GM3 + N-Acetyl-beta-D-galactosamine | cytosol | 3.2.1.52 | CP102272_1_3971 | -